One subsystem of AGORA2 Pseudomonas stutzeri A1501, a genome-scale metabolic model of Pseudomonas stutzeri A1501, version 2.01: 9 reactions and 11 genes.
Reactions are grouped by the subsystem they have in other AGORA2 strains.

1. acetyl-CoA C-acyltransferase (butanoyl-CoA) (r), EC 2.3.1.16
   Acetyl-CoA + Butanoyl-CoA <=> 3-Oxohexanoyl-CoA + CoA  (cytoplasm)
   Genes: PST_RS16155 or PST_RS08740 or PST_RS03530 or PST_RS09695 or PST_RS12565 or PST_RS09695 or PST_RS12565 or PST_RS03530 or PST_RS08740 or PST_RS06390 or PST_RS16155

2. acetyl-CoA C-acyltransferase (hexanoyl-CoA) (r), EC 2.3.1.16
   Acetyl-CoA + Hexanoyl-CoA (n-C6:0CoA) <=> 3-Oxooctanoyl-CoA + CoA  (cytoplasm)
   Genes: PST_RS09695 or PST_RS12565 or PST_RS03530 or PST_RS08740 or PST_RS16155

3. acetyl-CoA C-acyltransferase (octanoyl-CoA) (r), EC 2.3.1.16
   Acetyl-CoA + Octanoyl-CoA (n-C8:0CoA) <=> 3-Oxodecanoyl-CoA + CoA  (cytoplasm)
   Genes: PST_RS16155 or PST_RS03530 or PST_RS08740 or PST_RS09695 or PST_RS12565

4. acetyl-CoA C-acyltransferase (decanoyl-CoA) (r), EC 2.3.1.16
   Acetyl-CoA + Decanoyl-CoA (n-C10:0CoA) <=> 3-Oxododecanoyl-CoA + CoA  (cytoplasm)
   Genes: PST_RS09695 or PST_RS12565 or PST_RS08740 or PST_RS03530 or PST_RS16155

5. acetyl-CoA C-acyltransferase (dodecanoyl-CoA) (r), EC 2.3.1.16
   Acetyl-CoA + Dodecanoyl-CoA (n-C12:0CoA) <=> 3-Oxotetradecanoyl-CoA + CoA  (cytoplasm)
   Genes: PST_RS16155 or PST_RS08740 or PST_RS03530 or PST_RS12565 or PST_RS09695

6. acetyl-CoA C-acyltransferase (tetradecanoyl-CoA) (r), EC 2.3.1.16
   Acetyl-CoA + Tetradecanoyl-CoA (n-C14:0CoA) <=> 3-oxopalmitoyl-CoA(4-) + CoA  (cytoplasm)
   Genes: PST_RS12565 or PST_RS09695 or PST_RS03530 or PST_RS08740 or PST_RS16155

7. Acetyl Coenzyme A Carboxylase, EC 6.4.1.2
   Acetyl-CoA + ATP + Bicarbonate => ADP + H+ + Malonyl-CoA + phosphate  (cytoplasm)
   Genes: PST_RS15845

8. Malonyl Coenzyme A-Acp Transacylase, EC 2.3.1.85
   acyl carrier protein + Malonyl-CoA <=> CoA + Malonyl-[acyl-carrier protein]  (cytoplasm)
   Genes: PST_RS20485 or PST_RS13150

9. Acetyl Coenzyme A Acp Transacylase, EC 2.3.1.38
   acyl carrier protein + Acetyl-CoA <=> Acetyl-ACP + CoA  (cytoplasm)
   Genes: PST_RS13135 and PST_RS14250

Genes: PST_RS16155, PST_RS08740, PST_RS03530, PST_RS09695, PST_RS12565, PST_RS06390, PST_RS15845, PST_RS13135, PST_RS14250, PST_RS20485, PST_RS13150

Subsystem: Fatty acid oxidation